Cardiolipin Biosynthesis CL(a-13:0/i-13:0/17:0/17:0) (SMP0433404)

Organism: Mus musculus
Category: Metabolite Pathway / Metabolic

Description
Cardiolipin (CL) is an important component of the inner mitochondrial membrane where it constitutes about 20% of the total lipid composition. It is essential for the optimal function of numerous enzymes that are involved in mitochondrial energy metabolism (Wikipedia). Cardiolipin biosynthesis occurs mainly in the mitochondria, but there also exists an alternative synthesis route for CDP-diacylglycerol that takes place in the endoplasmic reticulum. This second route may supplement this pathway. All membrane-localized enzymes are coloured dark green in the image. First, dihydroxyacetone phosphate (or glycerone phosphate) from glycolysis is used by the cytosolic enzyme glycerol-3-phosphate dehydrogenase [NAD(+)] to synthesize sn-glycerol 3-phosphate. Second, the mitochondrial outer membrane enzyme glycerol-3-phosphate acyltransferase esterifies an acyl-group to the sn-1 position of sn-glycerol 3-phosphate to form 1-acyl-sn-glycerol 3-phosphate (lysophosphatidic acid or LPA). Third, the enzyme 1-acyl-sn-glycerol-3-phosphate acyltransferase converts LPA into phosphatidic acid (PA or 1,2-diacyl-sn-glycerol 3-phosphate) by esterifying an acyl-group to the sn-2 position of the glycerol backbone. PA is then transferred to the inner mitochondrial membrane to continue cardiolipin synthesis. Fourth, magnesium-dependent phosphatidate cytidylyltransferase catalyzes the conversion of PA into CDP-diacylglycerol. Fifth, CDP-diacylglycerol--glycerol-3-phosphate 3-phosphatidyltransferase synthesizes phosphatidylglycerophosphate (PGP). Sixth, phosphatidylglycerophosphatase and protein-tyrosine phosphatase dephosphorylates PGP to form phosphatidylglycerol (PG). Last, cardiolipin synthase catalyzes the synthesis of cardiolipin by transferring a phosphatidyl group from a second CDP-diacylglycerol to PG. It requires a divalent metal cation cofactor.

Reactions among these elements
1. Dihydroxyacetone phosphate + NADH => Glycerol 3-phosphate + NAD; catalysed by Glycerol-3-phosphate dehydrogenase [NAD(+)], cytoplasmic (Gpd1)
2. Anteisotridecanoyl-CoA + Glycerol 3-phosphate => Coenzyme A + LysoPA(a-13:0/0:0); catalysed by Glycerol-3-phosphate acyltransferase
3. LysoPA(a-13:0/0:0) + Isotridecanoyl-CoA => PA(a-13:0/i-13:0) + Coenzyme A; catalysed by 1-Acyl-sn-glycerol-3-phosphate acyltransferase epsilon
4. Cytidine triphosphate + PA(a-13:0/i-13:0) => Pyrophosphate + CDP-DG(a-13:0/i-13:0); catalysed by Phosphatidate cytidylyltransferase 2
5. CDP-DG(a-13:0/i-13:0) + Glycerol 3-phosphate => PGP(a-13:0/i-13:0) + Cytidine monophosphate; catalysed by CDP-diacylglycerol--glycerol-3-phosphate 3-phosphatidyltransferase, mitochondrial

Proteins
Glycerol-3-phosphate dehydrogenase [NAD(+)], cytoplasmic (Gpd1, P13707); Glycerol-3-phosphate dehydrogenase [NAD(+)], cytoplasmic (Gpd1, Q5DTS5); 1-Acyl-sn-glycerol-3-phosphate acyltransferase epsilon (Agpat5, Q9D1E8); 1-acyl-sn-glycerol-3-phosphate acyltransferase epsilon (Agpat5, Q8CGN6); Phosphatidate cytidylyltransferase 2 (Cds2, Q99L43); Phosphatidate cytidylyltransferase 2 (Cds2, Q6NSU1); CDP-diacylglycerol--glycerol-3-phosphate 3-phosphatidyltransferase, mitochondrial (Pgs1, Q8BHF7); CDP-diacylglycerol--glycerol-3-phosphate 3-phosphatidyltransferase, mitochondrial (Pgs1, Q8R4R7); Phosphatidylglycerophosphatase and protein-tyrosine phosphatase 1 (Ptpmt1, Q66GT5); Phosphatidylglycerophosphatase and protein-tyrosine phosphatase 1 (Ptpmt1, Q9D622); Glycerol-3-phosphate acyltransferase; Cardiolipin synthase

Genes in the diagram
Gpam, Crls1

Metabolites
Anteisotridecanoyl-CoA; CDP-DG(a-13:0/i-13:0); Coenzyme A; Cytidine monophosphate; Cytidine triphosphate; Dihydroxyacetone phosphate; Glycerol 3-phosphate; Hydrogen Ion; Isotridecanoyl-CoA; LysoPA(a-13:0/0:0); NAD; NADH; PA(a-13:0/i-13:0); PG(16:0/16:0); PGP(a-13:0/i-13:0); Phosphate; Pyrophosphate; Water

References
PMID 3027100, PMID 3755721, PMID 3015943, PMID 1721057, PMID 16682971, PMID 16141072